One subsystem of AGORA2 Streptococcus agalactiae MRI Z1 211, a genome-scale metabolic model of Streptococcus agalactiae MRI Z1 211, version 2.01: 5 reactions and 7 genes.

- L-cysteinylglycine + Water -> L-cysteine + Glycine in the cytosol. Alanyl Aminopeptidase (Cys-Gly) (EC 3.4.11.1, 3.4.11.2, 3.4.11.23, 3.4.13.-, 3.4.13.18), encoded by (QOR44_RS04050 [WP_000631567.1] or SAG0159_RS117720) or SAG0159_RS113210 or SAG0159_RS114300.
- ATP + L-cysteine + L-glutamate -> ADP + gamma-L-Glutamyl-L-cysteine + proton + hydrogenphosphate in the cytosol. Gamma-Glutamylcysteine Synthetase (EC 6.3.2.2), encoded by SAG0159_RS119880.
- ATP + gamma-L-Glutamyl-L-cysteine + Glycine -> ADP + Reduced glutathione + proton + hydrogenphosphate in the cytosol. Glutathione Synthetase (EC 6.3.2.3), encoded by SAG0159_RS119880.
- 2 Reduced glutathione + Nicotinamide adenine dinucleotide phosphate <-> Oxidized glutathione + proton + Nicotinamide adenine dinucleotide phosphate - reduced in the cytosol. glutathione disulfide reductase (EC 1.8.1.7), encoded by SAG0159_RS111740.
- N1,N8-Bis(glutathionyl)spermidine + Hydroperoxide <-> Water + ROH + Trypanothione disulfide in the cytosol. trypanothione:hydroperoxide oxidoreductase, encoded by ahpC [WP_000060538.1].

Subsystem: Glutathione metabolism